Pathway: Fatty acid metabolism - Brachyspira hampsonii
KEGG pathway bhp01212
Organism: Brachyspira hampsonii (Prokaryotes > Bacteria > Spirochaetota > Brachyspira)
Genes are placed on KEGG's reference pathway by orthology. The organism may not use every step.
Class: Pathway map

[Fatty acid biosynthesis, elongation (module M00083, complete in this genome)]
1) Acetyl-[acyl-carrier protein] + Malonyl-[acyl-carrier protein] => Acetoacetyl-[acp]. Acetyl-[acyl-carrier protein] + Malonyl-[acyl-carrier protein] <=> Acetoacetyl-[acp] + CO2 + Acyl-carrier protein (R04355, EC 2.3.1.179, 2.3.1.41). Catalysed by 3-oxoacyl-[acyl-carrier-protein] synthase I: BHAMNSH16_13585; 3-oxoacyl-[acyl-carrier-protein] synthase II: BHAMNSH16_11595.
2) Acetoacetyl-[acp] => (3R)-3-Hydroxybutanoyl-[acyl-carrier protein]. (3R)-3-Hydroxybutanoyl-[acyl-carrier protein] + NADP+ <=> Acetoacetyl-[acp] + NADPH + H+ (R04533, EC 1.1.1.100). Catalysed by 3-oxoacyl-[acyl-carrier protein] reductase: BHAMNSH16_11605, BHAMNSH16_13595.
3) (3R)-3-Hydroxybutanoyl-[acyl-carrier protein] => But-2-enoyl-[acyl-carrier protein]. (3R)-3-Hydroxybutanoyl-[acyl-carrier protein] <=> But-2-enoyl-[acyl-carrier protein] + H2O (R04428, EC 4.2.1.59). Catalysed by 3-hydroxyacyl-[acyl-carrier-protein] dehydratase: BHAMNSH16_05325.
4) But-2-enoyl-[acyl-carrier protein] => Butyryl-[acp]. Butyryl-[acp] + NAD+ <=> But-2-enoyl-[acyl-carrier protein] + NADH + H+ (R04429, EC 1.3.1.9). Catalysed by enoyl-[acyl-carrier protein] reductase / trans-2-enoyl-CoA reductase (NAD+): BHAMNSH16_08595.
5) Butyryl-[acp] + Malonyl-[acyl-carrier protein] => 3-Oxohexanoyl-[acp]. Butyryl-[acp] + Malonyl-[acyl-carrier protein] <=> 3-Oxohexanoyl-[acp] + CO2 + Acyl-carrier protein (R04952, EC 2.3.1.179, 2.3.1.41). Catalysed by 3-oxoacyl-[acyl-carrier-protein] synthase I: BHAMNSH16_13585; 3-oxoacyl-[acyl-carrier-protein] synthase II: BHAMNSH16_11595.
6) 3-Oxohexanoyl-[acp] => (3R)-3-Hydroxyhexanoyl-[acyl-carrier protein]. (3R)-3-Hydroxyhexanoyl-[acyl-carrier protein] + NADP+ <=> 3-Oxohexanoyl-[acp] + NADPH + H+ (R04953, EC 1.1.1.100). Catalysed by 3-oxoacyl-[acyl-carrier protein] reductase: BHAMNSH16_11605, BHAMNSH16_13595.
7) (3R)-3-Hydroxyhexanoyl-[acyl-carrier protein] => trans-Hex-2-enoyl-[acp]. (3R)-3-Hydroxyhexanoyl-[acyl-carrier protein] <=> trans-Hex-2-enoyl-[acp] + H2O (R04954, EC 4.2.1.59). Catalysed by 3-hydroxyacyl-[acyl-carrier-protein] dehydratase: BHAMNSH16_05325.
8) trans-Hex-2-enoyl-[acp] => Hexanoyl-[acp]. Hexanoyl-[acp] + NAD+ <=> trans-Hex-2-enoyl-[acp] + NADH + H+ (R04955, EC 1.3.1.9). Catalysed by enoyl-[acyl-carrier protein] reductase / trans-2-enoyl-CoA reductase (NAD+): BHAMNSH16_08595.
9) Hexanoyl-[acp] + Malonyl-[acyl-carrier protein] => 3-Oxooctanoyl-[acp]. Hexanoyl-[acp] + Malonyl-[acyl-carrier protein] <=> 3-Oxooctanoyl-[acp] + CO2 + Acyl-carrier protein (R04957, EC 2.3.1.179, 2.3.1.41). Catalysed by 3-oxoacyl-[acyl-carrier-protein] synthase I: BHAMNSH16_13585; 3-oxoacyl-[acyl-carrier-protein] synthase II: BHAMNSH16_11595.
10) 3-Oxooctanoyl-[acp] => (3R)-3-Hydroxyoctanoyl-[acyl-carrier protein]. (3R)-3-Hydroxyoctanoyl-[acyl-carrier protein] + NADP+ <=> 3-Oxooctanoyl-[acp] + NADPH + H+ (R04536, EC 1.1.1.100). Catalysed by 3-oxoacyl-[acyl-carrier protein] reductase: BHAMNSH16_11605, BHAMNSH16_13595.
11) (3R)-3-Hydroxyoctanoyl-[acyl-carrier protein] => trans-Oct-2-enoyl-[acp]. (3R)-3-Hydroxyoctanoyl-[acyl-carrier protein] <=> trans-Oct-2-enoyl-[acp] + H2O (R04537, EC 4.2.1.59). Catalysed by 3-hydroxyacyl-[acyl-carrier-protein] dehydratase: BHAMNSH16_05325.
12) trans-Oct-2-enoyl-[acp] => Octanoyl-[acp]. Octanoyl-[acp] + NAD+ <=> trans-Oct-2-enoyl-[acp] + NADH + H+ (R04958, EC 1.3.1.9). Catalysed by enoyl-[acyl-carrier protein] reductase / trans-2-enoyl-CoA reductase (NAD+): BHAMNSH16_08595.
13) Octanoyl-[acp] + Malonyl-[acyl-carrier protein] => 3-Oxodecanoyl-[acp]. Octanoyl-[acp] + Malonyl-[acyl-carrier protein] <=> 3-Oxodecanoyl-[acp] + CO2 + Acyl-carrier protein (R04960, EC 2.3.1.179, 2.3.1.41). Catalysed by 3-oxoacyl-[acyl-carrier-protein] synthase I: BHAMNSH16_13585; 3-oxoacyl-[acyl-carrier-protein] synthase II: BHAMNSH16_11595.
14) 3-Oxodecanoyl-[acp] => (3R)-3-Hydroxydecanoyl-[acyl-carrier protein]. (3R)-3-Hydroxydecanoyl-[acyl-carrier protein] + NADP+ <=> 3-Oxodecanoyl-[acp] + NADPH (R04534, EC 1.1.1.100). Catalysed by 3-oxoacyl-[acyl-carrier protein] reductase: BHAMNSH16_11605, BHAMNSH16_13595.
15) (3R)-3-Hydroxydecanoyl-[acyl-carrier protein] => trans-Dec-2-enoyl-[acp]. (3R)-3-Hydroxydecanoyl-[acyl-carrier protein] <=> trans-Dec-2-enoyl-[acp] + H2O (R04535, EC 4.2.1.59). Catalysed by 3-hydroxyacyl-[acyl-carrier-protein] dehydratase: BHAMNSH16_05325.
16) trans-Dec-2-enoyl-[acp] => Decanoyl-[acp]. Decanoyl-[acp] + NAD+ <=> trans-Dec-2-enoyl-[acp] + NADH + H+ (R04961, EC 1.3.1.9). Catalysed by enoyl-[acyl-carrier protein] reductase / trans-2-enoyl-CoA reductase (NAD+): BHAMNSH16_08595.
17) Decanoyl-[acp] + Malonyl-[acyl-carrier protein] => 3-Oxododecanoyl-[acp]. Decanoyl-[acp] + Malonyl-[acyl-carrier protein] <=> 3-Oxododecanoyl-[acp] + CO2 + Acyl-carrier protein (R04963, EC 2.3.1.179, 2.3.1.41). Catalysed by 3-oxoacyl-[acyl-carrier-protein] synthase I: BHAMNSH16_13585; 3-oxoacyl-[acyl-carrier-protein] synthase II: BHAMNSH16_11595.
18) 3-Oxododecanoyl-[acp] => (3R)-3-Hydroxydodecanoyl-[acyl-carrier protein]. (3R)-3-Hydroxydodecanoyl-[acyl-carrier protein] + NADP+ <=> 3-Oxododecanoyl-[acp] + NADPH + H+ (R04964, EC 1.1.1.100). Catalysed by 3-oxoacyl-[acyl-carrier protein] reductase: BHAMNSH16_11605, BHAMNSH16_13595.
19) (3R)-3-Hydroxydodecanoyl-[acyl-carrier protein] => trans-Dodec-2-enoyl-[acp]. (3R)-3-Hydroxydodecanoyl-[acyl-carrier protein] <=> trans-Dodec-2-enoyl-[acp] + H2O (R04965, EC 4.2.1.59). Catalysed by 3-hydroxyacyl-[acyl-carrier-protein] dehydratase: BHAMNSH16_05325.
20) trans-Dodec-2-enoyl-[acp] => Dodecanoyl-[acyl-carrier protein]. Dodecanoyl-[acyl-carrier protein] + NAD+ <=> trans-Dodec-2-enoyl-[acp] + NADH + H+ (R04724, EC 1.3.1.9). Catalysed by enoyl-[acyl-carrier protein] reductase / trans-2-enoyl-CoA reductase (NAD+): BHAMNSH16_08595.
21) Dodecanoyl-[acyl-carrier protein] + Malonyl-[acyl-carrier protein] => 3-Oxotetradecanoyl-[acp]. Dodecanoyl-[acyl-carrier protein] + Malonyl-[acyl-carrier protein] <=> 3-Oxotetradecanoyl-[acp] + CO2 + Acyl-carrier protein (R04726, EC 2.3.1.179, 2.3.1.41). Catalysed by 3-oxoacyl-[acyl-carrier-protein] synthase I: BHAMNSH16_13585; 3-oxoacyl-[acyl-carrier-protein] synthase II: BHAMNSH16_11595.
22) 3-Oxotetradecanoyl-[acp] => (3R)-3-Hydroxytetradecanoyl-[acyl-carrier protein]. (3R)-3-Hydroxytetradecanoyl-[acyl-carrier protein] + NADP+ <=> 3-Oxotetradecanoyl-[acp] + NADPH + H+ (R04566, EC 1.1.1.100). Catalysed by 3-oxoacyl-[acyl-carrier protein] reductase: BHAMNSH16_11605, BHAMNSH16_13595.
23) (3R)-3-Hydroxytetradecanoyl-[acyl-carrier protein] => trans-Tetradec-2-enoyl-[acp]. (3R)-3-Hydroxytetradecanoyl-[acyl-carrier protein] <=> trans-Tetradec-2-enoyl-[acp] + H2O (R04568, EC 4.2.1.59). Catalysed by 3-hydroxyacyl-[acyl-carrier-protein] dehydratase: BHAMNSH16_05325.
24) trans-Tetradec-2-enoyl-[acp] => Tetradecanoyl-[acp]. Tetradecanoyl-[acp] + NAD+ <=> trans-Tetradec-2-enoyl-[acp] + NADH + H+ (R04966, EC 1.3.1.9). Catalysed by enoyl-[acyl-carrier protein] reductase / trans-2-enoyl-CoA reductase (NAD+): BHAMNSH16_08595.
25) Tetradecanoyl-[acp] + Malonyl-[acyl-carrier protein] => 3-Oxohexadecanoyl-[acp]. Tetradecanoyl-[acp] + Malonyl-[acyl-carrier protein] <=> 3-Oxohexadecanoyl-[acp] + CO2 + Acyl-carrier protein (R04968, EC 2.3.1.179, 2.3.1.41). Catalysed by 3-oxoacyl-[acyl-carrier-protein] synthase I: BHAMNSH16_13585; 3-oxoacyl-[acyl-carrier-protein] synthase II: BHAMNSH16_11595.
26) 3-Oxohexadecanoyl-[acp] => (3R)-3-Hydroxypalmitoyl-[acyl-carrier protein]. (3R)-3-Hydroxypalmitoyl-[acyl-carrier protein] + NADP+ <=> 3-Oxohexadecanoyl-[acp] + NADPH + H+ (R04543, EC 1.1.1.100). Catalysed by 3-oxoacyl-[acyl-carrier protein] reductase: BHAMNSH16_11605, BHAMNSH16_13595.
27) (3R)-3-Hydroxypalmitoyl-[acyl-carrier protein] => trans-Hexadec-2-enoyl-[acp]. (3R)-3-Hydroxypalmitoyl-[acyl-carrier protein] <=> trans-Hexadec-2-enoyl-[acp] + H2O (R04544, EC 4.2.1.59). Catalysed by 3-hydroxyacyl-[acyl-carrier-protein] dehydratase: BHAMNSH16_05325.
28) trans-Hexadec-2-enoyl-[acp] => Hexadecanoyl-[acp]. Hexadecanoyl-[acp] + NAD+ <=> trans-Hexadec-2-enoyl-[acp] + NADH + H+ (R04969, EC 1.3.1.9). Catalysed by enoyl-[acyl-carrier protein] reductase / trans-2-enoyl-CoA reductase (NAD+): BHAMNSH16_08595.

[Fatty acid biosynthesis, initiation (module M00082, partly present)]
1) Acetyl-CoA => Malonyl-CoA. Reaction R00742. No gene is listed for this step.
2) Malonyl-CoA => Malonyl-[acyl-carrier protein]. Malonyl-CoA + Acyl-carrier protein <=> CoA + Malonyl-[acyl-carrier protein] (R01626, EC 2.3.1.39). Catalysed by [acyl-carrier-protein] S-malonyltransferase: BHAMNSH16_01660.
3) From the substrate of step 1: Acetyl-CoA => Acetyl-[acyl-carrier protein]. Reaction R01624. No gene is listed for this step.
4) Acetyl-[acyl-carrier protein] + Malonyl-[acyl-carrier protein] => Acetoacetyl-[acp]. Reaction R04355 (BHAMNSH16_13585, BHAMNSH16_11595), as in step 1 of module M00083.
* Alternative to steps 3-4: Acetyl-CoA + Malonyl-[acyl-carrier protein] => Acetoacetyl-[acp]. Acetyl-CoA + Malonyl-[acyl-carrier protein] <=> Acetoacetyl-[acp] + CoA + CO2 (R10707, EC 2.3.1.180). Catalysed by 3-oxoacyl-[acyl-carrier-protein] synthase III: BHAMNSH16_06100, BHAMNSH16_06600, BHAMNSH16_09215.

[Further reactions]
* Hexanoyl-CoA => trans-Hex-2-enoyl-CoA. Hexanoyl-CoA + FAD <=> trans-Hex-2-enoyl-CoA + FADH2 (R04751, EC 1.3.8.1). Catalysed by butyryl-CoA dehydrogenase: BHAMNSH16_08120.
* 3-Oxohexanoyl-CoA <=> Butanoyl-CoA + Acetyl-CoA. Acetyl-CoA + Butanoyl-CoA <=> CoA + 3-Oxohexanoyl-CoA (R01177, EC 2.3.1.9). Catalysed by acetyl-CoA C-acetyltransferase: BHAMNSH16_06945, BHAMNSH16_12645.
* Butanoyl-CoA <=> Crotonoyl-CoA. Butanoyl-CoA + FAD <=> FADH2 + Crotonoyl-CoA (R01175, EC 1.3.8.1). Catalysed by butyryl-CoA dehydrogenase: BHAMNSH16_08120.
* Acetoacetyl-CoA <=> Acetyl-CoA. 2 Acetyl-CoA <=> CoA + Acetoacetyl-CoA (R00238, EC 2.3.1.9). Catalysed by acetyl-CoA C-acetyltransferase: BHAMNSH16_06945, BHAMNSH16_12645.
* Hexadecanoic acid => Palmitoyl-CoA. ATP + Hexadecanoic acid + CoA <=> AMP + Palmitoyl-CoA + Diphosphate (R01280, EC 6.2.1.3). Catalysed by long-chain-fatty-acid---CoA ligase: BHAMNSH16_00560, BHAMNSH16_07595.
* Hexadecanoyl-[acp] => 3-Oxostearoyl-[acp]. Hexadecanoyl-[acp] + Malonyl-[acyl-carrier protein] <=> 3-Oxostearoyl-[acp] + Acyl-carrier protein + CO2 (R07762, EC 2.3.1.179, 2.3.1.41). Catalysed by 3-oxoacyl-[acyl-carrier-protein] synthase I: BHAMNSH16_13585; 3-oxoacyl-[acyl-carrier-protein] synthase II: BHAMNSH16_11595.
* 3-Oxostearoyl-[acp] => (3R)-3-Hydroxyoctadecanoyl-[acyl-carrier protein]. 3-Oxostearoyl-[acp] + NADPH + H+ <=> (3R)-3-Hydroxyoctadecanoyl-[acyl-carrier protein] + NADP+ (R07763, EC 1.1.1.100). Catalysed by 3-oxoacyl-[acyl-carrier protein] reductase: BHAMNSH16_11605, BHAMNSH16_13595.
* (3R)-3-Hydroxyoctadecanoyl-[acyl-carrier protein] => (2E)-Octadecenoyl-[acp]. (3R)-3-Hydroxyoctadecanoyl-[acyl-carrier protein] <=> (2E)-Octadecenoyl-[acp] + H2O (R07764, EC 2.3.1.-, 4.2.1.-). Catalysed by 3-hydroxyacyl-[acyl-carrier-protein] dehydratase: BHAMNSH16_05325.

[Modules complete in this genome]
* beta-Oxidation, acyl-CoA synthesis (M00086)
* Fatty acid biosynthesis, elongation (M00083)
